pyrimidine ribonucleosides salvage II in an organism or community that the file does not name
Subsystem of GCA_002222615.2 (dienerlab/2026_strain_course), a genome-scale metabolic model of an organism or community that the file does not name. It holds 5 reactions and 1 gene.

1. Cytidine aminohydrolase, EC 3.5.4.5
   H+ + H2O + Cytidine → NH3 + Uridine  (cytosol)
   KEGG R01878; MetaNetX MNXR97039

2. Uridine ribohydrolase, EC 3.2.2.3
   H2O + Uridine ⇌ Uracil + D-Ribose  (cytosol)
   Genes: CP022412_2_1796
   KEGG R01080; MetaNetX MNXR105161

3. Uridine ribohydrolase, EC 3.2.2.3
   H2O + Uridine ⇌ Uracil + beta-D-Ribofuranose  (cytosol)
   Genes: CP022412_2_1796

4. Deoxycytidine aminohydrolase, EC 3.5.4.5
   H+ + H2O + Deoxycytidine → NH3 + Deoxyuridine  (cytosol)
   KEGG R02485; MetaNetX MNXR97207

5. 5'-deoxy-5-fluorocytidine aminohydrolase, EC 3.5.4.5
   H+ + H2O + 5'-Deoxy-5-fluorocytidine → NH3 + Doxifluridine  (cytosol)
   KEGG R08221; MetaNetX MNXR111785